Cysteine and methionine metabolism in Dielma fastidiosa
Subsystem of Dielma_fastidiosa_AF31 (FreilichLab/Supplementary_methanogenesis), a genome-scale metabolic model of Dielma fastidiosa. It holds 13 reactions and 10 genes.
The model file names no subsystems; reactions are grouped by the subsystem or pathway that their identifiers have in BiGG, VMH, KEGG or MetaCyc, so a group may be only a fragment of its pathway.

reaction | equation | compartment | EC | gene rule | PMID
rxn07449_c0: 3-sulfolactate bisulfite-lyase | 3-Sulfolactate <-> Pyruvate + Sulfite | cytosol_0 | 4.4.1.24 | fig_6666666_901742_peg_309 | -
rxn01303_c0: Acetyl-CoA:L-homoserine O-acetyltransferase | L-Homoserine + Acetyl-CoA -> CoA + O-Acetyl-L-homoserine | cytosol_0 | 2.3.1.31 | - | -
rxn01021_c0: Methylthioadenosine methylthioribohydrolase | 5-Methylthioadenosine + H2O <-> 5-Methylthio-D-ribose + Adenine | cytosol_0 | 3.2.2.16, 3.2.2.9 | fig_6666666_901742_peg_359 | -
rxn00143_c0: S-Adenosyl-L-homocysteine homocysteinylribohydrolase | H2O + S-Adenosyl-homocysteine <-> Adenine + S-Ribosylhomocysteine | cytosol_0 | 3.2.2.9 | fig_6666666_901742_peg_359 | -
rxn02894_c0: ATP:S5-methyl-5-thio-D-ribose 1-phosphotransferase | 5-Methylthio-D-ribose + ATP <-> methylthioribose-1-phosphate + ADP | cytosol_0 | 2.7.1.100 | fig_6666666_901742_peg_1285 | -
rxn00141_c0: S-Adenosyl-L-homocysteine hydrolase | H2O + S-Adenosyl-homocysteine <-> Homocysteine + Adenosine | cytosol_0 | 3.3.1.1 | fig_6666666_901742_peg_1668 | -
rxn00693_c0: 5-Methyltetrahydrofolate:L-homocysteine S-methyltransferase | Homocysteine + 5-Methyltetrahydrofolate -> Tetrahydrofolate + L-Methionine | cytosol_0 | 2.1.1.13 | - | -
rxn00126_c0: ATP L methionine S adenosyltransferase | H2O + ATP + L-Methionine -> PPi + Phosphate + S-Adenosyl-L-methionine | cytosol_0 | 2.5.1.6 | fig_6666666_901742_peg_940 | -
rxn00426: Reaction Added from: gene association: original name:L-Serine hydro-lyase added from:Erysipelotrichaceae_SEED_model | L-Serine -> H2O + Dehydroalanine | cytosol_0 | 4.3.1.17 | - | -
rxn02228_c0: 3-Mercaptolactate:NAD+ oxidoreductase | 3-Mercaptolactate + NAD <-> H+ + NADH + Mercaptopyruvate | cytosol_0 | 1.1.1.27 | fig_6666666_901742_peg_2987 or fig_6666666_901742_peg_2981 | -
rxn00423_c0: acetyl CoA L serine O acetyltransferase | L-Serine + Acetyl-CoA -> CoA + O-Acetyl-L-serine | cytosol_0 | 2.3.1.30 | fig_6666666_901742_peg_3457 | -
rxn00649_c0: O3 acetyl L serine hydrogen sulfide 2 amino 2 carboxyethyltransferase | H2S + O-Acetyl-L-serine -> H+ + Acetate + L-Cysteine | cytosol_0 | 2.5.1.47, 2.5.1.65 | fig_6666666_901742_peg_3458 | -
rxn00566_c0: L Cysteine hydrogen sulfide lyase deaminating pyruvate forming | H2O + L-Cysteine -> H2S + Pyruvate + NH3 | cytosol_0 | 4.1.99.1, 4.4.1.1, 4.4.1.28 | fig_6666666_901742_peg_2262 | -

Genes: fig_6666666_901742_peg_3458, fig_6666666_901742_peg_309, fig_6666666_901742_peg_940, fig_6666666_901742_peg_2262, fig_6666666_901742_peg_359, fig_6666666_901742_peg_1668, fig_6666666_901742_peg_1285, fig_6666666_901742_peg_2987, fig_6666666_901742_peg_2981, fig_6666666_901742_peg_3457